One subsystem of iRHx_sap_KO_ppc.smbl (St659/SodalisFBAEvolution), a genome-scale metabolic model of an organism or community that the file does not name: 8 reactions.
The model file names no subsystems; reactions are grouped by the subsystem or pathway that their identifiers have in BiGG, VMH, KEGG or MetaCyc, so a group may be only a fragment of its pathway.

- 4-Hydroxy-L-threonine ⇌ Glycolaldehyde + Glycine in the cytosol. 4-hydroxy-L-threonine aldolase, no gene assigned.
- L-Serine + 5,6,7,8-Tetrahydrofolate ⇌ Glycine + H2O + 5,10-Methylenetetrahydrofolate in the cytosol. Glycine hydroxymethyltransferase, reversible (EC 2.1.2.1), no gene assigned.
- ATP C10H12N5O13P3 + (R)-Glycerate → D-Glycerate 2-phosphate + ADP C10H12N5O10P2 + H+ in the cytosol. Glycerate kinase (EC 2.7.1.165, 2.7.1.31), no gene assigned.
- 3-Phospho-D-glycerate + NAD+ → 3-Phosphohydroxypyruvate + H+ + NADH in the cytosol. Phosphoglycerate dehydrogenase (EC 1.1.1.95), no gene assigned.
- 3-Phosphohydroxypyruvate + L-Glutamate → 2-Oxoglutarate + O-Phospho-L-serine in the cytosol. Phosphoserine transaminase (EC 2.6.1.52), no gene assigned.
- H2O + O-Phospho-L-serine → Phosphate + L-Serine in the cytosol. Phosphoserine phosphatase (L-serine) (EC 3.1.3.3), no gene assigned.
- L-Serine → Ammonium + Pyruvate in the cytosol. L-serine deaminase (EC 4.3.1.15, 4.3.1.17, 4.3.1.19), no gene assigned.
- H2O + O2 + Sarcosine C3H7NO2 → Formaldehyde + Glycine + Hydrogen peroxide in the cytosol. Sarcosine oxidase (EC 1.5.3.1), no gene assigned.

Subsystem: Glycine and Serine Metabolism